Phenylpropanoid biosynthesis in Alistipes finegoldii (metagenomic species pangenome msp_0089)
Subsystem of Gut microbiome atlas model msp_0089, a genome-scale metabolic model of Alistipes finegoldii (metagenomic species pangenome msp_0089). It holds 4 reactions.
The model file names no subsystems; reactions are grouped by the subsystem or pathway that their identifiers have in BiGG, VMH, KEGG or MetaCyc, so a group may be only a fragment of its pathway.

1. phenylacrylic acid decarboxylase, EC 4.1.1.-
   H+ + 4-Coumarate => CO2 + 4-Vinylphenol  (cytosol)

2. rxn02415, EC 4.1.1.-
   H+ + Caffeate => CO2 + 3,4-Dihydroxystyrene  (cytosol)

3. beta-D-Glucosyl-2-coumarinate glucohydrolase, EC 3.2.1.21
   H2O + beta-D-Glucosyl-2-coumarinate => D-Glucose + 2-Coumarinate  (cytosol)

4. S-adenosyl-L-methionine:caffeoyl-CoA 3-O-methyltransferase, EC 2.1.1.104
   S-Adenosyl-L-methionine + 5-Hydroxyferuloyl-CoA <=> S-Adenosyl-homocysteine + H+ + Sinapoyl-CoA  (cytosol)